Lactobacillus plantarum WCFS1 (Tjmoutinho/Lactobacillus): Glycolysis / Gluconeogenesis
Organism: Lactiplantibacillus plantarum WCFS1
16 reactions and 35 genes.
The model file names no subsystems; reactions are grouped by the subsystem or pathway that their identifiers have in BiGG, VMH, KEGG or MetaCyc, so a group may be only a fragment of its pathway.

reaction | equation | compartment | EC | gene rule | PMID
ATP:oxaloacetate carboxy-lyase (transphosphorylating;phosphoenolpyruvate-forming) | ATP + Oxaloacetate -> ADP + CO2 + Phosphoenolpyruvate | cytosol | 4.1.1.49 | 220668_._9_._peg_._2848 | -
ATP:pyruvate 2-O-phosphotransferase | ATP + Pyruvate <-> ADP + Phosphoenolpyruvate + H+ | cytosol | 2.7.1.40 | 220668_._9_._peg_._1598 | -
2-phospho-D-glycerate hydro-lyase (phosphoenolpyruvate-forming) | 2-Phospho-D-glycerate <-> H2O + Phosphoenolpyruvate | cytosol | 4.2.1.11 | 220668_._9_._peg_._1618 or 220668_._9_._peg_._669 | -
Salicin 6-phosphate glucohydrolase | H2O + Salicin-6P -> beta-D-Glucose 6-phosphate + Saligenin | cytosol | 3.2.1.86 | (220668_._9_._peg_._1175 or 220668_._9_._peg_._2325 or 220668_._9_._peg_._2326 or 220668_._9_._peg_._2514 or 220668_._9_._peg_._2620 or 220668_._9_._peg_._2927 or 220668_._9_._peg_._2939 or 220668_._9_._peg_._2940 or 220668_._9_._peg_._360 or 220668_._9_._peg_._768) or (220668_._9_._peg_._1175 or 220668_._9_._peg_._2325 or 220668_._9_._peg_._2326 or 220668_._9_._peg_._2514 or 220668_._9_._peg_._2620 or 220668_._9_._peg_._2927 or 220668_._9_._peg_._2939 or 220668_._9_._peg_._2940 or 220668_._9_._peg_._360 or 220668_._9_._peg_._768) | -
beta-D-Glucose 6-phosphate ketol-isomerase | beta-D-Glucose 6-phosphate <-> D-fructose-6-phosphate | cytosol | 5.3.1.9 | 220668_._9_._peg_._2107 | -
ATP:beta-D-glucose 6-phosphotransferase | ATP + beta-D-Glucose <-> ADP + H+ + beta-D-Glucose 6-phosphate | cytosol | 2.7.1.1, 2.7.1.2 | 220668_._9_._peg_._1325 | -
alpha-D-Glucose 6-phosphate ketol-isomerase | D-glucose-6-phosphate <-> beta-D-Glucose 6-phosphate | cytosol | 5.1.3.15, 5.3.1.9 | 220668_._9_._peg_._2107 | -
D-Glyceraldehyde-3-phosphate:NAD+ oxidoreductase(phosphorylating) | NAD + Phosphate + Glyceraldehyde3-phosphate <-> NADH + H+ + 1,3-Bisphospho-D-glycerate | cytosol | 1.2.1.12, 1.2.1.59 | 220668_._9_._peg_._666 | -
ATP:3-phospho-D-glycerate 1-phosphotransferase | ATP + 3-Phosphoglycerate <-> ADP + 1,3-Bisphospho-D-glycerate | cytosol | 2.7.2.3 | 220668_._9_._peg_._667 | -
(S)-Lactate:NAD+ oxidoreductase | NAD + L-Lactate <-> NADH + Pyruvate + H+ | cytosol | 1.1.1.27 | (220668_._9_._peg_._1057 or 220668_._9_._peg_._1985 or 220668_._9_._peg_._297 or 220668_._9_._peg_._444 or 220668_._9_._peg_._931) or (220668_._9_._peg_._1057 or 220668_._9_._peg_._1985 or 220668_._9_._peg_._297 or 220668_._9_._peg_._444 or 220668_._9_._peg_._931) | -
D-glyceraldehyde-3-phosphate aldose-ketose-isomerase | Glyceraldehyde3-phosphate <-> Glycerone-phosphate | cytosol | 5.3.1.1 | 220668_._9_._peg_._668 | -
Arbutin 6-phosphate glucohydrolase | H2O + Arbutin-6P -> Quinol + beta-D-Glucose 6-phosphate | cytosol | 3.2.1.86 | (220668_._9_._peg_._1175 or 220668_._9_._peg_._2325 or 220668_._9_._peg_._2326 or 220668_._9_._peg_._2514 or 220668_._9_._peg_._2620 or 220668_._9_._peg_._2927 or 220668_._9_._peg_._2939 or 220668_._9_._peg_._2940 or 220668_._9_._peg_._360 or 220668_._9_._peg_._768) or (220668_._9_._peg_._1175 or 220668_._9_._peg_._2325 or 220668_._9_._peg_._2326 or 220668_._9_._peg_._2514 or 220668_._9_._peg_._2620 or 220668_._9_._peg_._2927 or 220668_._9_._peg_._2939 or 220668_._9_._peg_._2940 or 220668_._9_._peg_._360 or 220668_._9_._peg_._768) | -
2-Phospho-D-glycerate 2,3-phosphomutase | 2-Phospho-D-glycerate <-> 3-Phosphoglycerate | cytosol | 5.4.2.1, 5.4.2.11, 5.4.2.12 | 220668_._9_._peg_._2649 or 220668_._9_._peg_._500 | -
Ethanol:NAD+ oxidoreductase | NAD + Ethanol <-> NADH + H+ + Acetaldehyde | cytosol | 1.1.1.1, 1.1.1.71 | (220668_._9_._peg_._1405 or 220668_._9_._peg_._2405 or 220668_._9_._peg_._2551 or 220668_._9_._peg_._279 or 220668_._9_._peg_._3060) or (220668_._9_._peg_._1405 or 220668_._9_._peg_._2405 or 220668_._9_._peg_._2551 or 220668_._9_._peg_._279 or 220668_._9_._peg_._3060) | -
Acetaldehyde:NAD+ oxidoreductase | H2O + NAD + Acetaldehyde -> NADH + Acetate + 2 H+ | cytosol | 1.2.1.3, 1.2.1.5 | 220668_._9_._peg_._38 | -
D-glucose 1-epimerase | D-Glucose <-> beta-D-Glucose | cytosol | 5.1.3.3 | 220668_._9_._peg_._1460 or 220668_._9_._peg_._2903 or 220668_._9_._peg_._701 | -